L_lactis_310 (DriesClose/Validation-PaRMMoSaHN): (5Z)-dodecenoate biosynthesis II
Organism: an organism or community that the file does not name
45 reactions and 6 genes.

- H+ + NADH + (2E)-Dodecenoyl-[acp] => NAD + Dodecanoyl-ACP in the cytosol. Dodecanoyl-[acyl-carrier protein]:malonyl-CoA C-acyltransferase(decarboxylating, oxoacyl- and enoyl-reducing) (EC 1.3.1.9), encoded by MAHDIM_03195 or MAHDIM_04390. KEGG R04724; MetaNetX MNXR109080.
- H+ + Dodecanoyl-ACP + Malonyl-acyl-carrierprotein- => CO2 + 3-oxotetradecanoyl-acp + ACP in the cytosol. dodecanoyl-[acyl-carrier-protein]:malonyl-[acyl-carrier-protein] C-acyltransferase (decarboxylating) (EC 2.3.1.180), encoded by MAHDIM_04390 or MAHDIM_04605 or MAHDIM_04625. KEGG R04726; MetaNetX MNXR109082.
- (R)-3-Hydroxybutanoyl-[acyl-carrier protein] => H2O + But-2-enoyl-[acyl-carrier protein] in the cytosol. (3R)-3-Hydroxybutanoyl-[acyl-carrier-protein] hydro-lyase (EC 4.2.1.59, 4.2.1.58, 4.2.1.60, 4.2.1.61), encoded by MAHDIM_03190 or MAHDIM_04635. KEGG R04428; MetaNetX MNXR94886.
- H+ + NADH + But-2-enoyl-[acyl-carrier protein] => NAD + Butyryl-ACP in the cytosol. Butyryl-[acyl-carrier protein]:malonyl-CoA C-acyltransferase(decarboxylating, oxoacyl- and enoyl-reducing) (EC 1.3.1.9), encoded by MAHDIM_03195 or MAHDIM_04390. KEGG R04429; MetaNetX MNXR108883.
- H+ + Butyryl-ACP + Malonyl-acyl-carrierprotein- => CO2 + 3-Oxohexanoyl-[acp] + ACP in the cytosol. butyryl-[acyl-carrier protein]:malonyl-[acyl-carrier-protein] C-acyltransferase (decarboxylating) (EC 2.3.1.180), encoded by MAHDIM_04390 or MAHDIM_04605 or MAHDIM_04625. KEGG R04952; MetaNetX MNXR109245.
- (R)-3-Hydroxyacyl-[acyl-carrier protein] <=> H2O + But-2-enoyl-[acyl-carrier protein] in the cytosol. 3-hydroxyacyl-[acyl-carrier-protein] dehydratase (n-C4:0) (EC 4.2.1.59, 4.2.1.58, 4.2.1.60, 4.2.1.61), encoded by MAHDIM_03190 or MAHDIM_04635.
- D-3-Hydroxyhexanoyl-[acp] <=> H2O + (2E)-Hexenoyl-[acp] in the cytosol. (3R)-3-Hydroxybutanoyl-[acyl-carrier-protein] hydro-lyase (EC 4.2.1.59, 4.2.1.58, 4.2.1.60, 4.2.1.61), encoded by MAHDIM_03190 or MAHDIM_04390 or MAHDIM_04635. KEGG R04954; MetaNetX MNXR94887.
- H+ + NADH + (2E)-Hexenoyl-[acp] => NAD + Hexanoyl-ACP in the cytosol. Hexanoyl-[acyl-carrier protein]:malonyl-CoA C-acyltransferase(decarboxylating, oxoacyl- and enoyl-reducing) (EC 1.3.1.9), encoded by MAHDIM_03195 or MAHDIM_04390. KEGG R04955; MetaNetX MNXR109246.
- H+ + Hexanoyl-ACP + Malonyl-acyl-carrierprotein- => CO2 + 3-oxooctanoyl-acp + ACP in the cytosol. hexanoyl-[acyl-carrier protein]:malonyl-[acyl-carrier-protein] C-acyltransferase (decarboxylating) (EC 2.3.1.180), encoded by MAHDIM_04390 or MAHDIM_04605 or MAHDIM_04625. KEGG R04957; MetaNetX MNXR109248.
- R-3-hydroxypalmitoyl-acyl-carrierprotein- <=> H2O + (2E)-Hexadecenoyl-[acp] in the cytosol. (3R)-3-Hydroxypalmitoyl-[acyl-carrier-protein] hydro-lyase (EC 4.2.1.59, 4.2.1.58, 4.2.1.60, 4.2.1.61), encoded by MAHDIM_03190 or MAHDIM_04390 or MAHDIM_04635. KEGG R04544; MetaNetX MNXR94881.
- H+ + NADH + (2E)-Hexadecenoyl-[acp] => NAD + hexadecanoyl-acp in the cytosol. Hexadecanoyl-[acyl-carrier protein]:malonyl-CoA C-acyltransferase(decarboxylating, oxoacyl- and enoyl-reducing) (EC 1.3.1.9), encoded by MAHDIM_03195 or MAHDIM_04390. KEGG R04969; MetaNetX MNXR109258.
- H+ + NADH + (2E)-Hexadecenoyl-[acp] => NAD + Palmitoyl-ACP in the cytosol. trans hexadecenoyl-[acp] reductase (EC 1.3.1.9), encoded by MAHDIM_03195.
- H+ + Malonyl-acyl-carrierprotein- + Palmitoyl-ACP => CO2 + ACP + 3-Oxooctadecanoyl-[acyl-carrier protein] in the cytosol. 3-oxoacyl-[acyl-carrier-protein] synthase (n-C18:0) (EC 2.3.1.179, 2.3.1.41), encoded by MAHDIM_04625.
- (R)-3-Hydroxydecanoyl-[acyl-carrier protein] <=> H2O + (2E)-Decenoyl-[acp] in the cytosol. (3R)-3-Hydroxybutanoyl-[acyl-carrier-protein] hydro-lyase (EC 4.2.1.59, 4.2.1.58, 4.2.1.60, 4.2.1.61), encoded by MAHDIM_03190 or MAHDIM_04390 or MAHDIM_04635. KEGG R04535; MetaNetX MNXR94876.
- H+ + NADH + (2E)-Decenoyl-[acp] => NAD + Decanoyl-ACP in the cytosol. Decanoyl-[acyl-carrier protein]:malonyl-CoA C-acyltransferase(decarboxylating, oxoacyl- and enoyl-reducing) (EC 1.3.1.9), encoded by MAHDIM_03195 or MAHDIM_04390. KEGG R04961; MetaNetX MNXR109252.
- H+ + Decanoyl-ACP + Malonyl-acyl-carrierprotein- => CO2 + 3-oxododecanoyl-acp + ACP in the cytosol. Decanoyl-[acyl-carrier protein]:malonyl-[acyl-carrier-protein] C-acyltransferase (decarboxylating) (EC 2.3.1.180), encoded by MAHDIM_04390 or MAHDIM_04605 or MAHDIM_04625. KEGG R04963; MetaNetX MNXR109254.
- (R)-3-Hydroxyoctanoyl-[acyl-carrier protein] => H2O + (2E)-Octenoyl-[acp] in the cytosol. (3R)-3-Hydroxybutanoyl-[acyl-carrier-protein] hydro-lyase (EC 4.2.1.59, 4.2.1.58, 4.2.1.60, 4.2.1.61), encoded by MAHDIM_03190 or MAHDIM_04390 or MAHDIM_04635. KEGG R04537; MetaNetX MNXR94888.
- H+ + NADH + (2E)-Octenoyl-[acp] => NAD + Octanoyl-ACP in the cytosol. Octanoyl-[acyl-carrier protein]:malonyl-CoA C-acyltransferase(decarboxylating, oxoacyl- and enoyl-reducing) (EC 1.3.1.9), encoded by MAHDIM_03195 or MAHDIM_04390. KEGG R04958; MetaNetX MNXR109249.
- H+ + Octanoyl-ACP + Malonyl-acyl-carrierprotein- => CO2 + 3-oxodecanoyl-acp + ACP in the cytosol. Octanoyl-[acyl-carrier protein]:malonyl-[acyl-carrier-protein] C-acyltransferase (decarboxylating) (EC 2.3.1.180), encoded by MAHDIM_04390 or MAHDIM_04605 or MAHDIM_04625. KEGG R04960; MetaNetX MNXR109251.
- HMA <=> H2O + (2E)-Tetradecenoyl-[acp] in the cytosol. (3R)-3-Hydroxypalmitoyl-[acyl-carrier-protein] hydro-lyase (EC 4.2.1.59, 4.2.1.58, 4.2.1.60, 4.2.1.61), encoded by MAHDIM_03190 or MAHDIM_04390 or MAHDIM_04635. KEGG R04568; MetaNetX MNXR94879.
- H+ + NADH + (2E)-Tetradecenoyl-[acp] => NAD + Myristoyl-ACP in the cytosol. Tetradecanoyl-[acyl-carrier protein]:malonyl-CoA C-acyltransferase(decarboxylating, oxoacyl- and enoyl-reducing) (EC 1.3.1.9), encoded by MAHDIM_03195 or MAHDIM_04390. KEGG R04966; MetaNetX MNXR109255.
- H+ + Myristoyl-ACP + Malonyl-acyl-carrierprotein- => CO2 + 3-oxohexadecanoyl-acp + ACP in the cytosol. Tetradecanoyl-[acyl-carrier protein]:malonyl-[acyl-carrier-protein] C-acyltransferase (decarboxylating) (EC 2.3.1.180), encoded by MAHDIM_04390 or MAHDIM_04605 or MAHDIM_04625. KEGG R04968; MetaNetX MNXR109257.
- H+ + NADH + trans-2,3-Dehydroacyl-[acyl-carrier protein] => NAD + Acyl-[acyl-carrier protein] in the cytosol. acyl-[acyl-carrier-protein]:NAD+ oxidoreductase (EC 1.3.1.9), encoded by MAHDIM_03195. KEGG R01403; MetaNetX MNXR106970.
- R-3-hydroxypalmitoyl-acyl-carrierprotein- <=> H2O + 2-Hexadecenoyl-[acyl-carrier protein] in the cytosol. (3R)-3-Hydroxypalmitoyl-[acyl-carrier protein] hydro-lyase (EC 4.2.1.59, 4.2.1.58, 4.2.1.60, 4.2.1.61), encoded by MAHDIM_03190 or MAHDIM_04635.
- H+ + NADH + (2E)-Octadecenoyl-[acp] => NAD + Stearoyl-[acyl-carrier protein] in the cytosol. rxn07579 (EC 1.3.1.9), encoded by MAHDIM_03195. KEGG R07765; MetaNetX MNXR111353.
- (R)-3-hydroxy-cis-dodec-5-enoyl-[acyl-carrier protein] => H2O + trans-3-cis-5-dodecenoyl-[acyl-carrier protein] in the cytosol. 3-hydroxyacyl-[acyl-carrier-protein] dehydratase (n-C12:1) (EC 4.2.1.59, 4.2.1.58, 4.2.1.60, 4.2.1.61), encoded by MAHDIM_03190 or MAHDIM_04635.
- H+ + NADH + trans-3-cis-5-dodecenoyl-[acyl-carrier protein] <=> NAD + cis-dodec-5-enoyl-[acyl-carrier protein] in the cytosol. enoyl-[acyl-carrier-protein] reductase (NADH) (n-C12:1) (EC 1.3.1.9), encoded by MAHDIM_03195.
- H+ + Malonyl-acyl-carrierprotein- + cis-dodec-5-enoyl-[acyl-carrier protein] => CO2 + ACP + 3-oxo-cis-myristol-7-eoyl-[acyl-carrier protein] in the cytosol. 3-oxoacyl-[acyl-carrier-protein] synthase (n-C14:1) (EC 2.3.1.179, 2.3.1.41), encoded by MAHDIM_04625.
- (R)-3-hydroxy-cis-myristol-7-eoyl-[acyl-carrier protein] => H2O + trans-3-cis-7-myristoleoyl-[acyl-carrier protein] in the cytosol. 3-hydroxyacyl-[acyl-carrier-protein] dehydratase (n-C14:1) (EC 4.2.1.59, 4.2.1.58, 4.2.1.60, 4.2.1.61), encoded by MAHDIM_03190 or MAHDIM_04635.
- H+ + NADH + trans-3-cis-7-myristoleoyl-[acyl-carrier protein] <=> NAD + Tetradecenoyl-ACP in the cytosol. enoyl-[acyl-carrier-protein] reductase (NADH) (n-C14:1) (EC 1.3.1.9), encoded by MAHDIM_03195.
- H+ + Malonyl-acyl-carrierprotein- + Tetradecenoyl-ACP => CO2 + ACP + 3-oxo-cis-palm-9-eoyl-[acyl-carrier protein] in the cytosol. 3-oxoacyl-[acyl-carrier-protein] synthase (n-C16:1) (EC 2.3.1.179, 2.3.1.41), encoded by MAHDIM_04625.
- (R)-3-hydroxy-cis-palm-9-eoyl-[acyl-carrier protein] => H2O + trans-3-cis-9-palmitoleoyl-[acyl-carrier protein] in the cytosol. 3-hydroxyacyl-[acyl-carrier-protein] dehydratase (n-C16:1) (EC 4.2.1.59, 4.2.1.58, 4.2.1.60, 4.2.1.61), encoded by MAHDIM_03190 or MAHDIM_04635.
- H+ + NADH + trans-3-cis-9-palmitoleoyl-[acyl-carrier protein] <=> NAD + Hexadecenoyl-ACP in the cytosol. enoyl-[acyl-carrier-protein] reductase (NADH) (n-C16:1) (EC 1.3.1.9), encoded by MAHDIM_03195.
- H+ + Malonyl-acyl-carrierprotein- + Hexadecenoyl-ACP => CO2 + ACP + 3-oxo-cis-vacc-11-enoyl-[acyl-carrier protein] in the cytosol. 3-oxoacyl-[acyl-carrier-protein] synthase (n-C18:1) (EC 2.3.1.179, 2.3.1.41), encoded by MAHDIM_04625.
- R-3-Hydroxyoctadecanoyl-acyl-carrierprotein- => H2O + trans-octadec-2-enoyl-[acyl-carrier protein] in the cytosol. 3-hydroxyacyl-[acyl-carrier-protein] dehydratase (n-C18:0) (EC 4.2.1.59, 4.2.1.58, 4.2.1.60, 4.2.1.61), encoded by MAHDIM_03190 or MAHDIM_04635. KEGG R07764; MetaNetX MNXR94883.
- (R)-3-hydroxy-cis-vacc-11-enoyl-[acyl-carrier protein] => H2O + trans-3-cis-11-vacceoyl-[acyl-carrier protein] in the cytosol. 3-hydroxyacyl-[acyl-carrier-protein] dehydratase (n-C18:1) (EC 4.2.1.59, 4.2.1.58, 4.2.1.60, 4.2.1.61), encoded by MAHDIM_03190 or MAHDIM_04635.
- H+ + NADH + trans-3-cis-11-vacceoyl-[acyl-carrier protein] <=> NAD + Octadecenoyl-ACP in the cytosol. enoyl-[acyl-carrier-protein] reductase (NADH) (n-C18:1) (EC 1.3.1.9), encoded by MAHDIM_03195.
- H+ + Malonyl-acyl-carrierprotein- + cis-dec-3-enoyl-[acyl-carrier protein] => CO2 + ACP + 3-oxo-cis-dodec-5-enoyl-[acyl-carrier protein] in the cytosol. 3-oxoacyl-[acyl-carrier-protein] synthase (n-C12:1) (EC 2.3.1.179, 2.3.1.41), encoded by MAHDIM_04625.
- 12 H+ + 8 NADPH + 4 Malonyl-acyl-carrierprotein- + Iso-C6:0 ACP => 4 H2O + 4 CO2 + 8 NADP + 4 ACP + Iso-C14:0 ACP in the cytosol. b-ketoacyl synthetase (Iso-C14:0) (EC 2.3.1.179, 2.3.1.41), encoded by MAHDIM_04625.
- 12 H+ + 8 NADPH + 4 Malonyl-acyl-carrierprotein- + Iso-C7:0 ACP => 4 H2O + 4 CO2 + 8 NADP + 4 ACP + iso-C15:0 ACP in the cytosol. b-ketoacyl synthetase (Iso-C15:0) (EC 2.3.1.179, 2.3.1.41), encoded by MAHDIM_04625.
- 15 H+ + 10 NADPH + 5 Malonyl-acyl-carrierprotein- + Fatty Acid (n-C5:0 ACP) => 5 H2O + 5 CO2 + 10 NADP + 5 ACP + pentadecanoyl-ACP (n-C15:0ACP) in the cytosol. b-ketoacyl synthetase (C15:0) (EC 2.3.1.179, 2.3.1.41), encoded by MAHDIM_04625.
- 15 H+ + 10 NADPH + 5 Malonyl-acyl-carrierprotein- + Iso-C6:0 ACP => 5 H2O + 5 CO2 + 10 NADP + 5 ACP + Iso-C16:0 ACP in the cytosol. b-ketoacyl synthetase (Iso-C16:0) (EC 2.3.1.179, 2.3.1.41), encoded by MAHDIM_04625.
- 18 H+ + 12 NADPH + 6 Malonyl-acyl-carrierprotein- + Fatty Acid (n-C5:0 ACP) => 6 H2O + 6 CO2 + 12 NADP + 6 ACP + heptadecanoyl-ACP (n-C17:0ACP) in the cytosol. b-ketoacyl synthetase (C17:0) (EC 2.3.1.179, 2.3.1.41), encoded by MAHDIM_04625.
- H+ + Malonyl-acyl-carrierprotein- => CO2 + Acetyl-ACP in the cytosol. MALONYL-ACPDECARBOX-RXN (EC 2.3.1.179, 2.3.1.41), encoded by MAHDIM_04625.
- H+ + Malonyl-acyl-carrierprotein- + Acetyl-ACP => CO2 + Acetoacetyl-ACP + ACP in the cytosol. Acyl-[acyl-carrier-protein]:malonyl-[acyl-carrier-protein] C-acyltransferase (decarboxylating) (EC 2.3.1.180), encoded by MAHDIM_04390 or MAHDIM_04605 or MAHDIM_04625. KEGG R04355; MetaNetX MNXR100912.

Genes: MAHDIM_03195, MAHDIM_04390, MAHDIM_03190, MAHDIM_04635, MAHDIM_04605, MAHDIM_04625